Pathway: Carbon fixation in photosynthetic organisms - Rhizobium sp. S41
KEGG pathway rhv00710
Organism: Rhizobium sp. S41 (Prokaryotes > Bacteria > Alphaproteobacteria > Rhizobium)
Genes are placed on KEGG's reference pathway by orthology. The organism may not use every step.
Class: Metabolism > Energy metabolism

[CAM (Crassulacean acid metabolism), light (module M00169, complete in this genome)]
(1) (S)-Malate <=> Pyruvate + CO2. (S)-Malate + NADP+ <=> Pyruvate + CO2 + NADPH + H+ (R00216, EC 1.1.1.40). Catalysed by malate dehydrogenase (oxaloacetate-decarboxylating)(NADP+): BA939_02875, BA939_18750.
(2) Pyruvate => Phosphoenolpyruvate. ATP + Pyruvate + Orthophosphate <=> AMP + Phosphoenolpyruvate + Diphosphate (R00206, EC 2.7.9.1). Catalysed by pyruvate, orthophosphate dikinase: BA939_12945.

[Reductive pentose phosphate cycle (Calvin cycle) (module M00165, partly present)]
(1) CO2 + D-Ribulose 1,5-bisphosphate => 3-Phospho-D-glycerate. Reaction R00024. No gene is listed for this step.
(2) 3-Phospho-D-glycerate => 3-Phospho-D-glyceroyl phosphate. ATP + 3-Phospho-D-glycerate <=> ADP + 3-Phospho-D-glyceroyl phosphate (R01512, EC 2.7.2.3). Catalysed by phosphoglycerate kinase: BA939_23325.
(3) 3-Phospho-D-glyceroyl phosphate => D-Glyceraldehyde 3-phosphate. D-Glyceraldehyde 3-phosphate + Orthophosphate + NAD+ <=> 3-Phospho-D-glyceroyl phosphate + NADH + H+ (R01061, EC 1.2.1.12). Catalysed by glyceraldehyde 3-phosphate dehydrogenase (phosphorylating): BA939_23335.
(4) D-Glyceraldehyde 3-phosphate <=> Glycerone phosphate (R01015, EC 5.3.1.1). Catalysed by triosephosphate isomerase (TIM): BA939_02760.
(5) D-Glyceraldehyde 3-phosphate + Glycerone phosphate => D-Fructose 1,6-bisphosphate. D-Fructose 1,6-bisphosphate <=> Glycerone phosphate + D-Glyceraldehyde 3-phosphate (R01068, EC 4.1.2.13). Catalysed by fructose-bisphosphate aldolase, class I: BA939_23320.
(6) D-Fructose 1,6-bisphosphate => D-Fructose 6-phosphate. Reaction R00762. No gene is listed for this step.
(7) D-Fructose 6-phosphate + D-Glyceraldehyde 3-phosphate <=> D-Erythrose 4-phosphate + D-Xylulose 5-phosphate (R01067, EC 2.2.1.1). Catalysed by transketolase: BA939_23340.
(8) D-Erythrose 4-phosphate + Glycerone phosphate => Sedoheptulose 1,7-bisphosphate. Sedoheptulose 1,7-bisphosphate <=> Glycerone phosphate + D-Erythrose 4-phosphate (R01829, EC 4.1.2.13). Catalysed by fructose-bisphosphate aldolase, class I: BA939_23320.
(9) From the product of step 7: D-Erythrose 4-phosphate + D-Fructose 6-phosphate => Sedoheptulose 7-phosphate + D-Glyceraldehyde 3-phosphate. Sedoheptulose 7-phosphate + D-Glyceraldehyde 3-phosphate <=> D-Erythrose 4-phosphate + D-Fructose 6-phosphate (R08575, EC 2.2.1.2). Catalysed by transaldolase: BA939_25570.
(10) From the product of step 8: Sedoheptulose 1,7-bisphosphate => Sedoheptulose 7-phosphate. Reaction R01845. No gene is listed for this step.
(11) Sedoheptulose 7-phosphate + D-Glyceraldehyde 3-phosphate <=> D-Ribose 5-phosphate + D-Xylulose 5-phosphate (R01641, EC 2.2.1.1). Catalysed by transketolase: BA939_23340.
(12) D-Ribose 5-phosphate <=> D-Ribulose 5-phosphate (R01056, EC 5.3.1.6). Catalysed by ribose 5-phosphate isomerase A: BA939_02725.
(13) From the product of step 11: D-Xylulose 5-phosphate => D-Ribulose 5-phosphate. D-Ribulose 5-phosphate <=> D-Xylulose 5-phosphate (R01529, EC 5.1.3.1). Catalysed by ribulose-phosphate 3-epimerase: BA939_03860.
(14) D-Ribulose 5-phosphate => D-Ribulose 1,5-bisphosphate. Reaction R01523. No gene is listed for this step.

[Further reactions]
Oxaloacetate => (S)-Malate. (S)-Malate + NAD+ <=> Oxaloacetate + NADH + H+ (R00342, EC 1.1.1.37). Catalysed by malate dehydrogenase: BA939_07790.
Oxaloacetate => Phosphoenolpyruvate. ATP + Oxaloacetate <=> ADP + Phosphoenolpyruvate + CO2 (R00341, EC 4.1.1.49). Catalysed by phosphoenolpyruvate carboxykinase (ATP): BA939_08915.

[Modules complete in this genome]
CAM (Crassulacean acid metabolism), light (M00169)
